A KEGG organism pathway
Organism: Streptomyces luomodiensis (Prokaryotes > Bacteria > Actinomycetota > Streptomyces)
The steps and any description are KEGG's general ones. This genome's genes are matched to them by orthology.

Reaction sequence 1
1. Pyruvate => (S)-2-Acetolactate. (S)-2-Acetolactate + CO2 <=> 2 Pyruvate (R00226, EC 2.2.1.6). Catalysed by acetolactate synthase I/II/III large subunit: PS467_28940, PS467_29485, PS467_40590; acetolactate synthase I/III small subunit: ilvN (PS467_28945).
2. (S)-2-Acetolactate <=> 3-Hydroxy-3-methyl-2-oxobutanoic acid (R05071, EC 1.1.1.86). Catalysed by ketol-acid reductoisomerase: ilvC (PS467_28950).
3. 3-Hydroxy-3-methyl-2-oxobutanoic acid => (R)-2,3-Dihydroxy-3-methylbutanoate. (R)-2,3-Dihydroxy-3-methylbutanoate + NADP+ <=> 3-Hydroxy-3-methyl-2-oxobutanoic acid + NADPH + H+ (R04440, EC 1.1.1.86). Catalysed by ketol-acid reductoisomerase: ilvC.
- Alternative to steps 2-3: (S)-2-Acetolactate => (R)-2,3-Dihydroxy-3-methylbutanoate. (R)-2,3-Dihydroxy-3-methylbutanoate + NADP+ <=> (S)-2-Acetolactate + NADPH + H+ (R04439, EC 1.1.1.86). Catalysed by ketol-acid reductoisomerase: ilvC.
4. (R)-2,3-Dihydroxy-3-methylbutanoate => 3-Methyl-2-oxobutanoic acid. (R)-2,3-Dihydroxy-3-methylbutanoate <=> 3-Methyl-2-oxobutanoic acid + H2O (R04441, EC 4.2.1.9). Catalysed by dihydroxy-acid dehydratase: ilvD (PS467_23110).
5. 3-Methyl-2-oxobutanoic acid <=> L-Valine. L-Valine + 2-Oxoglutarate <=> 3-Methyl-2-oxobutanoic acid + L-Glutamate (R01214, EC 2.6.1.42). Catalysed by branched-chain amino acid aminotransferase: PS467_24860, PS467_29015, PS467_33585.
6. New starting compound: 2-Oxobutanoate => (S)-2-Aceto-2-hydroxybutanoate. Pyruvate + 2-Oxobutanoate <=> (S)-2-Aceto-2-hydroxybutanoate + CO2 (R08648, EC 2.2.1.6). Catalysed by acetolactate synthase I/II/III large subunit: PS467_28940, PS467_29485, PS467_40590; acetolactate synthase I/III small subunit: ilvN.
7. (S)-2-Aceto-2-hydroxybutanoate <=> (R)-3-Hydroxy-3-methyl-2-oxopentanoate (R05069, EC 1.1.1.86). Catalysed by ketol-acid reductoisomerase: ilvC.
8. (R)-3-Hydroxy-3-methyl-2-oxopentanoate => (R)-2,3-Dihydroxy-3-methylpentanoate. (R)-2,3-Dihydroxy-3-methylpentanoate + NADP+ <=> (R)-3-Hydroxy-3-methyl-2-oxopentanoate + NADPH + H+ (R05068, EC 1.1.1.86). Catalysed by ketol-acid reductoisomerase: ilvC.
9. (R)-2,3-Dihydroxy-3-methylpentanoate => (S)-3-Methyl-2-oxopentanoic acid. (R)-2,3-Dihydroxy-3-methylpentanoate <=> (S)-3-Methyl-2-oxopentanoic acid + H2O (R05070, EC 4.2.1.9). Catalysed by dihydroxy-acid dehydratase: ilvD.
10. (S)-3-Methyl-2-oxopentanoic acid <=> L-Isoleucine. L-Isoleucine + 2-Oxoglutarate <=> (S)-3-Methyl-2-oxopentanoic acid + L-Glutamate (R02199, EC 2.6.1.42). Catalysed by branched-chain amino acid aminotransferase: PS467_24860, PS467_29015, PS467_33585.

Reaction sequence 2
1. Oxaloacetate + Acetyl-CoA => Citrate. Citrate + CoA <=> Acetyl-CoA + H2O + Oxaloacetate (R00351, EC 2.3.3.1). Catalysed by citrate synthase: PS467_15610, PS467_18750.
2. Citrate => Isocitrate. Citrate <=> cis-Aconitate + H2O (R01325, EC 4.2.1.3). Catalysed by aconitate hydratase A / 2-methylisocitrate dehydratase: acnA (PS467_30685), acnA (PS467_37640). Then: Isocitrate <=> cis-Aconitate + H2O (R01900, EC 4.2.1.3). Catalysed by aconitate hydratase A / 2-methylisocitrate dehydratase: acnA. Alternatively: Citrate <=> Isocitrate (R01324, EC 4.2.1.3). Catalysed by aconitate hydratase A / 2-methylisocitrate dehydratase: acnA.
3. Isocitrate => 2-Oxoglutarate. Isocitrate + NADP+ <=> Oxalosuccinate + NADPH + H+ (R01899, EC 1.1.1.42). Catalysed by isocitrate dehydrogenase: PS467_33345. Then: Oxalosuccinate <=> 2-Oxoglutarate + CO2 (R00268, EC 1.1.1.42). Catalysed by isocitrate dehydrogenase: PS467_33345. Alternatively: Isocitrate + NADP+ <=> 2-Oxoglutarate + CO2 + NADPH + H+ (R00267, EC 1.1.1.42). Catalysed by isocitrate dehydrogenase: PS467_33345.

Reaction sequence 3
1. L-Glutamate => N-Acetyl-L-glutamate. Acetyl-CoA + L-Glutamate <=> CoA + N-Acetyl-L-glutamate (R00259, EC 2.3.1.1). Catalysed by amino-acid N-acetyltransferase: PS467_19625; glutamate N-acetyltransferase / amino-acid N-acetyltransferase: argJ (PS467_33360); N-acetylglutamate synthase: PS467_26750.
2. N-Acetyl-L-glutamate => N-Acetyl-L-glutamate 5-phosphate. ATP + N-Acetyl-L-glutamate <=> ADP + N-Acetyl-L-glutamate 5-phosphate (R02649, EC 2.7.2.8). Catalysed by acetylglutamate kinase: PS467_10020, argB (PS467_33365).
3. N-Acetyl-L-glutamate 5-phosphate => N-Acetyl-L-glutamate 5-semialdehyde. N-Acetyl-L-glutamate 5-semialdehyde + Orthophosphate + NADP+ <=> N-Acetyl-L-glutamate 5-phosphate + NADPH + H+ (R03443, EC 1.2.1.38). Catalysed by N-acetyl-gamma-glutamyl-phosphate reductase: argC (PS467_33355).
4. N-Acetyl-L-glutamate 5-semialdehyde => N-Acetylornithine. N-Acetylornithine + 2-Oxoglutarate <=> N-Acetyl-L-glutamate 5-semialdehyde + L-Glutamate (R02283, EC 2.6.1.11). Catalysed by acetylornithine/N-succinyldiaminopimelate aminotransferase: PS467_33370.
5. N-Acetylornithine => L-Ornithine. N-Acetylornithine + L-Glutamate <=> L-Ornithine + N-Acetyl-L-glutamate (R02282, EC 2.3.1.35). Catalysed by glutamate N-acetyltransferase / amino-acid N-acetyltransferase: argJ.

Reaction sequence 4
1. 3-Methyl-2-oxobutanoic acid + Acetyl-CoA => alpha-Isopropylmalate. alpha-Isopropylmalate + CoA <=> Acetyl-CoA + 3-Methyl-2-oxobutanoic acid + H2O (R01213, EC 2.3.3.13). Catalysed by 2-isopropylmalate synthase: leuA (PS467_14730), cimA (PS467_29020).
2. alpha-Isopropylmalate => (2R,3S)-3-Isopropylmalate. alpha-Isopropylmalate <=> 2-Isopropylmaleate + H2O (R03968, EC 4.2.1.33). Catalysed by 3-isopropylmalate/(R)-2-methylmalate dehydratase large subunit: leuC (PS467_11795), leuC (PS467_29125), leuC (PS467_39125); 3-isopropylmalate/(R)-2-methylmalate dehydratase small subunit: leuD (PS467_11800), leuD (PS467_29130), leuD (PS467_39120). Then: (2R,3S)-3-Isopropylmalate <=> 2-Isopropylmaleate + H2O (R04001, EC 4.2.1.33). Catalysed by 3-isopropylmalate/(R)-2-methylmalate dehydratase large subunit: leuC; 3-isopropylmalate/(R)-2-methylmalate dehydratase small subunit: leuD.
3. (2R,3S)-3-Isopropylmalate => 4-Methyl-2-oxopentanoate. (2R,3S)-3-Isopropylmalate + NAD+ <=> (2S)-2-Isopropyl-3-oxosuccinate + NADH + H+ (R04426, EC 1.1.1.85). Catalysed by 3-isopropylmalate dehydrogenase: PS467_29010, PS467_32695, PS467_35665. Then: 4-Methyl-2-oxopentanoate + CO2 <=> (2S)-2-Isopropyl-3-oxosuccinate (R01652). Non-enzymatic.

Reaction sequence 5
1. L-Aspartate => 4-Phospho-L-aspartate. ATP + L-Aspartate <=> ADP + 4-Phospho-L-aspartate (R00480, EC 2.7.2.4). Catalysed by aspartate kinase: PS467_20305.
2. 4-Phospho-L-aspartate => L-Aspartate 4-semialdehyde. L-Aspartate 4-semialdehyde + Orthophosphate + NADP+ <=> 4-Phospho-L-aspartate + NADPH + H+ (R02291, EC 1.2.1.11). Catalysed by aspartate-semialdehyde dehydrogenase: PS467_15200, PS467_20300.
3. L-Aspartate 4-semialdehyde => L-2,4-Diaminobutanoate. L-Glutamate + L-Aspartate 4-semialdehyde <=> 2-Oxoglutarate + L-2,4-Diaminobutanoate (R06977, EC 2.6.1.76). Catalysed by diaminobutyrate-2-oxoglutarate transaminase: ectB (PS467_11205), PS467_30160, ectB (PS467_30550), ectB (PS467_39670).
4. L-2,4-Diaminobutanoate => N(gamma)-Acetyldiaminobutyrate. L-2,4-Diaminobutanoate + Acetyl-CoA <=> N(gamma)-Acetyldiaminobutyrate + CoA (R06978, EC 2.3.1.178). Catalysed by L-2,4-diaminobutyric acid acetyltransferase: ectA (PS467_11200), ectA (PS467_30545).
5. N(gamma)-Acetyldiaminobutyrate => Ectoine. N(gamma)-Acetyldiaminobutyrate <=> H2O + Ectoine (R06979, EC 4.2.1.108). Catalysed by L-ectoine synthase: PS467_11210, PS467_30555.

Reaction sequence 6 (genes listed for only part of it)
1. L-2-Aminoadipate => LysW-gamma-L-alpha-aminoadipate. L-2-Aminoadipate + alpha-Aminoadipate carrier protein LysW + ATP <=> LysW-gamma-L-alpha-aminoadipate + ADP + Orthophosphate (R09775, EC 6.3.2.43). Catalysed by [lysine-biosynthesis-protein LysW]---L-2-aminoadipate ligase: PS467_10000, PS467_34275.
2. LysW-gamma-L-alpha-aminoadipate => LysW-gamma-L-alpha-aminoadipyl 6-phosphate. LysW-gamma-L-alpha-aminoadipate + ATP <=> LysW-gamma-L-alpha-aminoadipyl 6-phosphate + ADP (R09776, EC 2.7.2.17). Catalysed by [amino group carrier protein]-L-2-aminoadipate/L-glutamate 6-kinase: PS467_34285.
3. LysW-gamma-L-alpha-aminoadipyl 6-phosphate => LysW-gamma-L-alpha-aminoadipate 6-semialdehyde. LysW-gamma-L-alpha-aminoadipyl 6-phosphate + NADPH + H+ <=> LysW-gamma-L-alpha-aminoadipate 6-semialdehyde + NADP+ + Orthophosphate (R09777, EC 1.2.1.103). Catalysed by [amino group carrier protein]-6-phospho-L-2-aminoadipate/5-phospho-L-glutamate reductase: argC (PS467_34280).
4. LysW-gamma-L-alpha-aminoadipate 6-semialdehyde => LysW-gamma-L-lysine. Reaction R09778. No gene is listed for this step.
5. LysW-gamma-L-lysine => L-Lysine. LysW-gamma-L-lysine + H2O <=> L-Lysine + alpha-Aminoadipate carrier protein LysW (R09779, EC 3.5.1.130). Catalysed by [amino group carrier protein]-lysine/ornithine hydrolase: PS467_34290.

Reaction sequence 7 (genes listed for only part of it)
1. L-Glutamate => LysW-L-glutamate. Reaction R10929. No gene is listed for this step.
2. LysW-L-glutamate => LysW-L-glutamyl 5-phosphate. LysW-L-glutamate + ATP <=> LysW-L-glutamyl 5-phosphate + ADP (R10930, EC 2.7.2.19). Catalysed by [amino group carrier protein]-L-2-aminoadipate/L-glutamate 6-kinase: PS467_34285.
3. LysW-L-glutamyl 5-phosphate => LysW-L-glutamate 5-semialdehyde. LysW-L-glutamyl 5-phosphate + NADPH + H+ <=> LysW-L-glutamate 5-semialdehyde + NADP+ + Orthophosphate (R10931, EC 1.2.1.106). Catalysed by [amino group carrier protein]-6-phospho-L-2-aminoadipate/5-phospho-L-glutamate reductase: argC.
4. LysW-L-glutamate 5-semialdehyde => LysW-L-ornithine. Reaction R10932. No gene is listed for this step.
5. LysW-L-ornithine => L-Ornithine. LysW-L-ornithine + H2O <=> L-Ornithine + alpha-Aminoadipate carrier protein LysW (R10933, EC 3.5.1.132). Catalysed by [amino group carrier protein]-lysine/ornithine hydrolase: PS467_34290.

Reaction sequence 8 (genes listed for only part of it)
1. Pyruvate => (R)-2-Methylmalate. Reaction R07399. No gene is listed for this step.
2. (R)-2-Methylmalate => 2-Methylmaleate. (R)-2-Methylmalate <=> 2-Methylmaleate + H2O (R03896, EC 4.2.1.35). Catalysed by 3-isopropylmalate/(R)-2-methylmalate dehydratase large subunit: leuC; 3-isopropylmalate/(R)-2-methylmalate dehydratase small subunit: leuD.
3. 2-Methylmaleate => D-erythro-3-Methylmalate. 2-Methylmaleate + H2O <=> D-erythro-3-Methylmalate (R03898, EC 4.2.1.35). Catalysed by 3-isopropylmalate/(R)-2-methylmalate dehydratase large subunit: leuC; 3-isopropylmalate/(R)-2-methylmalate dehydratase small subunit: leuD.
4. D-erythro-3-Methylmalate => 2-Oxobutanoate. 2-Oxobutanoate + CO2 + NADH + H+ <=> D-erythro-3-Methylmalate + NAD+ (R00994, EC 1.1.1.85). Catalysed by 3-isopropylmalate dehydrogenase: PS467_29010, PS467_32695, PS467_35665.

Further reactions
- 2-Oxoglutarate <=> L-Glutamate. L-Alanine + 2-Oxoglutarate <=> Pyruvate + L-Glutamate (R00258, EC 2.6.1.2). Catalysed by alanine-synthesizing transaminase: PS467_26130.
- Links 2-Oxoglutarate + L-Phenylalanine and L-Glutamate + Phenylpyruvate. L-Phenylalanine + 2-Oxoglutarate <=> Phenylpyruvate + L-Glutamate (R00694, EC 2.6.1.1). Catalysed by aspartate aminotransferase: PS467_23775, PS467_39320, PS467_39950.
- Links 2-Oxoglutarate + L-Tyrosine and L-Glutamate + 3-(4-Hydroxyphenyl)pyruvate. L-Tyrosine + 2-Oxoglutarate <=> 3-(4-Hydroxyphenyl)pyruvate + L-Glutamate (R00734, EC 2.6.1.1). Catalysed by aspartate aminotransferase: PS467_23775, PS467_39320, PS467_39950.
- 2-Oxoglutarate => Succinyl-CoA. 2 Reduced ferredoxin + Succinyl-CoA + CO2 + 2 H+ <=> 2 Oxidized ferredoxin + 2-Oxoglutarate + CoA (R01197, EC 1.2.7.11, 1.2.7.3). Catalysed by 2-oxoglutarate/2-oxoacid ferredoxin oxidoreductase subunit alpha: PS467_23620; 2-oxoglutarate/2-oxoacid ferredoxin oxidoreductase subunit beta: PS467_23615.
- 2-Oxoglutarate => Succinyl-CoA. 2-Oxoglutarate + CoA + NAD+ <=> Succinyl-CoA + CO2 + NADH + H+ (R08549, EC 1.2.1.105). Catalysed by dihydrolipoyl dehydrogenase: lpdA (PS467_03520), lpdA (PS467_12585); multifunctional 2-oxoglutarate metabolism enzyme: PS467_27630.
- 2-Oxoadipate => Glutaryl-CoA. 2-Oxoadipate + CoA + NAD+ <=> Glutaryl-CoA + CO2 + NADH + H+ (R01933, EC 1.2.1.-). Catalysed by dihydrolipoyl dehydrogenase: lpdA.
- 2-Oxoadipate <=> L-2-Aminoadipate. L-2-Aminoadipate + 2-Oxoglutarate <=> 2-Oxoadipate + L-Glutamate (R01939, EC 2.6.1.39). Catalysed by 2-aminoadipate transaminase: PS467_24735.
- Pyruvate => Acetyl-CoA. Pyruvate + CoA + NAD+ <=> Acetyl-CoA + CO2 + NADH + H+ (R00209, EC 1.2.1.104). Catalysed by pyruvate dehydrogenase E1 component subunit alpha: pdhA (PS467_38195); pyruvate dehydrogenase E1 component subunit beta: PS467_38200; pyruvate dehydrogenase E1 component: aceE (PS467_12600), aceE (PS467_13730), PS467_40225; dihydrolipoyl dehydrogenase: lpdA; pyruvate dehydrogenase E2 component (dihydrolipoyllysine-residue acetyltransferase): sucB (PS467_12590), PS467_38205.
- Pyruvate => Acetyl-CoA. 2 Reduced ferredoxin + Acetyl-CoA + CO2 + 2 H+ <=> 2 Oxidized ferredoxin + Pyruvate + CoA (R01196, EC 1.2.7.11). Catalysed by 2-oxoglutarate/2-oxoacid ferredoxin oxidoreductase subunit alpha: PS467_23620; 2-oxoglutarate/2-oxoacid ferredoxin oxidoreductase subunit beta: PS467_23615.
- 3-Methyl-2-oxobutanoic acid => 2-Methylpropanoyl-CoA. 3-Methyl-2-oxobutanoic acid + CoA + NAD+ <=> 2-Methylpropanoyl-CoA + CO2 + NADH + H+ (R01210, EC 1.2.1.25). Catalysed by 2-oxoisovalerate dehydrogenase E1 component subunit alpha: pdhA (PS467_21535), pdhA (PS467_21600); 2-oxoisovalerate dehydrogenase E1 component subunit beta: PS467_21540, PS467_21605; dihydrolipoyl dehydrogenase: lpdA; 2-oxoisovalerate dehydrogenase E2 component (dihydrolipoyl transacylase): PS467_21545, PS467_21610.
- 2-Oxobutanoate <=> (S)-2-Aminobutanoate. (S)-2-Aminobutanoate + 2-Oxoglutarate <=> 2-Oxobutanoate + L-Glutamate (R10991, EC 2.6.1.42). Catalysed by branched-chain amino acid aminotransferase: PS467_24860, PS467_29015, PS467_33585.
- (S)-3-Methyl-2-oxopentanoic acid => (S)-2-Methylbutanoyl-CoA. (S)-3-Methyl-2-oxopentanoic acid + CoA + NAD+ <=> (S)-2-Methylbutanoyl-CoA + CO2 + NADH + H+ (R03171, EC 1.2.1.25). Catalysed by 2-oxoisovalerate dehydrogenase E1 component subunit alpha: pdhA; 2-oxoisovalerate dehydrogenase E1 component subunit beta: PS467_21540, PS467_21605; dihydrolipoyl dehydrogenase: lpdA; 2-oxoisovalerate dehydrogenase E2 component (dihydrolipoyl transacylase): PS467_21545, PS467_21610.
- Oxaloacetate <=> L-Aspartate. L-Aspartate + 2-Oxoglutarate <=> Oxaloacetate + L-Glutamate (R00355, EC 2.6.1.1). Catalysed by aspartate aminotransferase: PS467_23775, PS467_39320, PS467_39950.
- alpha-Isopropylmalate => (2R,3S)-3-Isopropylmalate. (2R,3S)-3-Isopropylmalate <=> alpha-Isopropylmalate (R10170, EC 4.2.1.33). Catalysed by 3-isopropylmalate/(R)-2-methylmalate dehydratase large subunit: leuC; 3-isopropylmalate/(R)-2-methylmalate dehydratase small subunit: leuD.
- (2R,3S)-3-Isopropylmalate => 4-Methyl-2-oxopentanoate. (2R,3S)-3-Isopropylmalate + NAD+ <=> 4-Methyl-2-oxopentanoate + CO2 + NADH + H+ (R10052, EC 1.1.1.85). Catalysed by 3-isopropylmalate dehydrogenase: PS467_29010, PS467_32695, PS467_35665.
- 4-Methyl-2-oxopentanoate <=> L-Leucine. L-Leucine + 2-Oxoglutarate <=> 4-Methyl-2-oxopentanoate + L-Glutamate (R01090, EC 2.6.1.42). Catalysed by branched-chain amino acid aminotransferase: PS467_24860, PS467_29015, PS467_33585.
- 4-Methyl-2-oxopentanoate => 3-Methylbutanoyl-CoA. 4-Methyl-2-oxopentanoate + CoA + NAD+ <=> 3-Methylbutanoyl-CoA + CO2 + NADH + H+ (R01651, EC 1.2.1.25). Catalysed by 2-oxoisovalerate dehydrogenase E1 component subunit alpha: pdhA; 2-oxoisovalerate dehydrogenase E1 component subunit beta: PS467_21540, PS467_21605; dihydrolipoyl dehydrogenase: lpdA; 2-oxoisovalerate dehydrogenase E2 component (dihydrolipoyl transacylase): PS467_21545, PS467_21610.
- L-Alanine <=> Pyruvate. L-Alanine + Glyoxylate <=> Pyruvate + Glycine (R00369, EC 2.6.1.-). Catalysed by 2-aminoadipate transaminase: PS467_24735.
- 2-(2'-Methylthio)ethylmalic acid <=> 3-(2'-Methylthio)ethylmalic acid (R08620, EC 4.2.1.170). Catalysed by 3-isopropylmalate/(R)-2-methylmalate dehydratase large subunit: leuC.
- Links 2-Oxo-5-methylthiopentanoic acid and Homomethionine. 2-Oxo-5-methylthiopentanoic acid + L-Amino acid <=> Homomethionine + 2-Oxo acid (R08622, EC 2.6.1.-). Catalysed by branched-chain amino acid aminotransferase: PS467_24860, PS467_29015, PS467_33585.
- 2-(3'-Methylthio)propylmalic acid <=> 3-(3'-Methylthio)propylmalic acid (R08624, EC 4.2.1.170). Catalysed by 3-isopropylmalate/(R)-2-methylmalate dehydratase large subunit: leuC.
- Links 2-Oxo-6-methylthiohexanoic acid and Dihomomethionine. 2-Oxo-6-methylthiohexanoic acid + L-Amino acid <=> Dihomomethionine + 2-Oxo acid (R08626, EC 2.6.1.-). Catalysed by branched-chain amino acid aminotransferase: PS467_24860, PS467_29015, PS467_33585.
- 2-(4'-Methylthio)butylmalic acid <=> 3-(4'-Methylthio)butylmalic acid (R08628, EC 4.2.1.170). Catalysed by 3-isopropylmalate/(R)-2-methylmalate dehydratase large subunit: leuC.
- 2-(5'-Methylthio)pentylmalic acid <=> 3-(5'-Methylthio)pentylmalic acid (R08634, EC 4.2.1.170). Catalysed by 3-isopropylmalate/(R)-2-methylmalate dehydratase large subunit: leuC.
- 2-(6'-Methylthio)hexylmalic acid <=> 3-(6'-Methylthio)hexylmalic acid (R08641, EC 4.2.1.170). Catalysed by 3-isopropylmalate/(R)-2-methylmalate dehydratase large subunit: leuC.
- 2-(7'-Methylthio)heptylmalic acid <=> 3-(7'-Methylthio)heptylmalic acid (R08645, EC 4.2.1.170). Catalysed by 3-isopropylmalate/(R)-2-methylmalate dehydratase large subunit: leuC.

This pathway is 2-Oxocarboxylic acid metabolism - Streptomyces luomodiensis.
KEGG pathway sluo01210
Class: Pathway map

Modules complete in this genome
- Valine/isoleucine biosynthesis, pyruvate => valine / 2-oxobutanoate => isoleucine (M00019)
- Ornithine biosynthesis, glutamate => ornithine (M00028)
- Ectoine biosynthesis, aspartate => ectoine (M00033)
- Citrate cycle, first carbon oxidation, oxaloacetate => 2-oxoglutarate (M00010)
- Citrate cycle, second carbon oxidation, 2-oxoglutarate => oxaloacetate (M00011)
- Leucine biosynthesis, 2-oxoisovalerate => 2-oxoisocaproate (M00432)
- Pyruvate oxidation, pyruvate => acetyl-CoA (M00307)
